Pathway: Biosynthesis of secondary metabolites - Lathyrus oleraceus (garden pea) (part 6 of 6)
KEGG pathway psat01110
Organism: Lathyrus oleraceus (garden pea) (Eukaryotes > Plants > Eudicots > Pea family)
Projected from a reference pathway through KEGG orthologs, so not all of it need apply to this organism.

Further reactions:
* Kaempferol-3-O-galactoside <=> Kaempferol 3-O-beta-D-glucosylgalactoside. Kaempferol-3-O-galactoside + UDP-glucose <=> Kaempferol 3-O-beta-D-glucosylgalactoside + UDP (R08128, EC 2.4.1.-). Catalysed by flavonol-3-O-glucoside/galactoside glucosyltransferase: 127081413, 127082780, 127085043, 127086518, 127086519, 127086520, 127105087, 127107324, 127107327.
* cis-3,4-Leucopelargonidin <=> Dihydrokaempferol. cis-3,4-Leucopelargonidin + 2-Oxoglutarate + Oxygen <=> Dihydrokaempferol + Succinate + CO2 + H2O (R06540, EC 1.14.20.4). Catalysed by anthocyanidin synthase: 127120691.
* cis-3,4-Leucopelargonidin <=> Afzelechin. cis-3,4-Leucopelargonidin + NADPH + H+ <=> Afzelechin + NADP+ + H2O (R06615, EC 1.17.1.3). Catalysed by leucoanthocyanidin reductase: 127097507.
* Fe-coproporphyrin III <=> Coproporphyrin III. Fe-coproporphyrin III + 2 H+ <=> Coproporphyrin III + Fe2+ (R11329, EC 4.99.1.9). Catalysed by protoporphyrin/coproporphyrin ferrochelatase: 127078922, 127087944, 127101480.
* Aminofructose 6-phosphate <=> Iminoerythrose 4-phosphate. Aminofructose 6-phosphate + D-Ribose 5-phosphate <=> Iminoerythrose 4-phosphate + Sedoheptulose 7-phosphate (R06590, EC 2.2.1.1). Catalysed by transketolase: 127092946, 127107545.
* Cadaverine <=> 5-Aminopentanal. Cadaverine + H2O + Oxygen <=> 5-Aminopentanal + Ammonia + Hydrogen peroxide (R06740, EC 1.4.3.21). Catalysed by primary-amine oxidase: 127073391, 127073392, 127074937, 127083439, 127083691, 127092943, 127093175, 127096111, 127119262.
* AMP <=> ADP. ADP + H2O <=> AMP + Orthophosphate (R00122, EC 3.6.1.5). Catalysed by apyrase: 127119515; apyrase: 127126123, 127126679, 127126682.
* AMP <=> ADP. ATP + AMP <=> 2 ADP (R00127, EC 2.7.4.3). Catalysed by adenylate kinase: 127074041, 127084674, 127092373, 127101341, 127125863, 127128137, 127129560; adenylate kinase: 127117912.
* AMP <=> IMP. AMP + H2O <=> IMP + Ammonia (R00181, EC 3.5.4.6). Catalysed by AMP deaminase: 127075210, 127101027, 127127436.
* IMP <=> 1-(5'-Phosphoribosyl)-5-formamido-4-imidazolecarboxamide. IMP + H2O <=> 1-(5'-Phosphoribosyl)-5-formamido-4-imidazolecarboxamide (R01127, EC 3.5.4.10). Catalysed by phosphoribosylaminoimidazolecarboxamide formyltransferase / IMP cyclohydrolase: 127085862.
* IMP <=> Xanthosine 5'-phosphate. IMP + NAD+ + H2O <=> Xanthosine 5'-phosphate + NADH + H+ (R01130, EC 1.1.1.205). Catalysed by IMP dehydrogenase: 127126647.
* Xanthosine 5'-phosphate <=> Xanthine. Xanthosine 5'-phosphate + Diphosphate <=> Xanthine + 5-Phospho-alpha-D-ribose 1-diphosphate (R02142, EC 2.4.2.8). Catalysed by hypoxanthine phosphoribosyltransferase: 127091991.
* Xanthosine 5'-phosphate <=> Xanthosine. Xanthosine 5'-phosphate + H2O <=> Xanthosine + Orthophosphate (R02719, EC 3.1.3.5). Catalysed by 5'/3'-nucleotidase: 127076811, 127087345, 127094092, 127095291, 127131609.
* L-Asparagine <=> L-Aspartate. L-Asparagine + H2O <=> L-Aspartate + Ammonia (R00485, EC 3.5.1.1). Catalysed by L-asparaginase / beta-aspartyl-peptidase: 127073702, 127088085, 127088086, 127097876.
* Sulfate <=> Adenylyl sulfate. ATP + Sulfate <=> Diphosphate + Adenylyl sulfate (R00529, EC 2.7.7.4). Catalysed by 3'-phosphoadenosine 5'-phosphosulfate synthase: 127093101, 127120746.
* L-Asparagine <=> L-Aspartate. ATP + L-Aspartate + L-Glutamine + H2O <=> AMP + Diphosphate + L-Asparagine + L-Glutamate (R00578, EC 6.3.5.4). Catalysed by asparagine synthase (glutamine-hydrolysing): 127082914, 127084554, 127118530.
* N-Acetylornithine <=> L-Ornithine. N-Acetylornithine + H2O <=> Acetate + L-Ornithine (R00669, EC 3.5.1.14, 3.5.1.16). Catalysed by acetylornithine deacetylase: 127120525, 127120526; aminoacylase: 127074689, 127081578, 127098003, 127098004, 127118910.
* (S)-Lactate <=> Pyruvate. (S)-Lactate + NAD+ <=> Pyruvate + NADH + H+ (R00703, EC 1.1.1.27). Catalysed by L-lactate dehydrogenase: 127074160, 127120629, 127135293.
* Ethanol <=> Acetaldehyde. Ethanol + NADP+ <=> Acetaldehyde + NADPH + H+ (R00746, EC 1.1.1.2). Catalysed by alcohol dehydrogenase (NADP+): 127074891, 127074892, 127091984, 127100515, 127101009, 127101010, 127101012, 127101918, 127103422, 127105400, 127122359, 127127576, 127129212, 127136688.
* Ethanol <=> Acetaldehyde. Ethanol + NAD+ <=> Acetaldehyde + NADH + H+ (R00754, EC 1.1.1.1). Catalysed by alcohol dehydrogenase: 127127469, 127132009; S-(hydroxymethyl)glutathione dehydrogenase / alcohol dehydrogenase: 127078330, 127083543, 127083544, 127103626, 127103627, 127117928, 127125951; alcohol dehydrogenase class-P: 127082484, 127082485, 127082487, 127082490, 127082491, 127082492, 127121609, 127131098.
* 5-Phosphoribosylamine <=> 5-Phospho-alpha-D-ribose 1-diphosphate. 5-Phosphoribosylamine + Diphosphate + L-Glutamate <=> L-Glutamine + 5-Phospho-alpha-D-ribose 1-diphosphate + H2O (R01072, EC 2.4.2.14). Catalysed by amidophosphoribosyltransferase: 127085319, 127101100.
* L-Leucine <=> 4-Methyl-2-oxopentanoate. L-Leucine + 2-Oxoglutarate <=> 4-Methyl-2-oxopentanoate + L-Glutamate (R01090, EC 2.6.1.42). Catalysed by branched-chain amino acid aminotransferase: 127087963, 127106769, 127120511.
* Butanoyl-CoA <=> Crotonoyl-CoA. Butanoyl-CoA + FAD <=> FADH2 + Crotonoyl-CoA (R01175, EC 1.3.3.6, 1.3.8.7). Catalysed by acyl-CoA oxidase: 127074199, 127101190, 127108386, 127120594, 127127446; acyl-CoA dehydrogenase: 127073387.
* L-Asparagine <=> 3-Cyano-L-alanine. L-Asparagine <=> 3-Cyano-L-alanine + H2O (R01267, EC 3.5.5.4, 4.2.1.65). Catalysed by beta-cyano-L-alanine hydratase/nitrilase: 127107888.
* alpha-D-Glucose <=> beta-D-Glucose (R01602, EC 5.1.3.3). Catalysed by aldose 1-epimerase: 127073816, 127104824, 127122374, 127128536.
* beta-D-Glucose <=> beta-D-Glucose 6-phosphate. ATP + beta-D-Glucose <=> ADP + beta-D-Glucose 6-phosphate (R01600, EC 2.7.1.1). Catalysed by hexokinase: 127076471, 127093468, 127101022, 127117833, 127120834.
* alpha-D-Glucose <=> alpha-D-Glucose 6-phosphate. ATP + alpha-D-Glucose <=> ADP + alpha-D-Glucose 6-phosphate (R01786, EC 2.7.1.1). Catalysed by hexokinase: 127076471, 127093468, 127101022, 127117833, 127120834.
* (S)-3-Hydroxybutanoyl-CoA <=> Acetoacetyl-CoA. (S)-3-Hydroxybutanoyl-CoA + NAD+ <=> Acetoacetyl-CoA + NADH + H+ (R01975, EC 1.1.1.35). Catalysed by enoyl-CoA hydratase/3-hydroxyacyl-CoA dehydrogenase: 127073182, 127073286, 127116760.
* 2-Hexaprenyl-3-methyl-5-hydroxy-6-methoxy-1,4-benzoquinone <=> Ubiquinone-6. 2-Hexaprenyl-3-methyl-5-hydroxy-6-methoxy-1,4-benzoquinone + S-Adenosyl-L-methionine <=> Ubiquinone-6 + S-Adenosyl-L-homocysteine (R02175, EC 2.1.1.64). Catalysed by polyprenyldihydroxybenzoate methyltransferase / 3-demethylubiquinol 3-O-methyltransferase: 127117729.
* N-Acetylornithine <=> N-Acetyl-L-glutamate 5-semialdehyde. N-Acetylornithine + 2-Oxoglutarate <=> N-Acetyl-L-glutamate 5-semialdehyde + L-Glutamate (R02283, EC 2.6.1.11). Catalysed by acetylornithine aminotransferase: 127127872.
* Cinnamaldehyde <=> Cinnamoyl-CoA. Cinnamaldehyde + CoA + NADP+ <=> Cinnamoyl-CoA + NADPH + H+ (R02506, EC 1.2.1.44). Catalysed by cinnamoyl-CoA reductase: 127087627, 127100892.
* (+)-Neomenthol <=> (-)-Menthone. (+)-Neomenthol + NADP+ <=> (-)-Menthone + NADPH + H+ (R02548, EC 1.1.1.208). Catalysed by (+)-neomenthol dehydrogenase: 127075911, 127075914, 127075916, 127075917, 127075919, 127075921, 127080018, 127118807, 127118818, 127127123, 127137845.
* Prunasin <=> Mandelonitrile. Prunasin + H2O <=> Mandelonitrile + D-Glucose (R02558, EC 3.2.1.21). Catalysed by beta-glucosidase: 127085650, 127087255, 127087256, 127100903, 127100905, 127100907, 127100910, 127100917, 127101482, 127101608, 127101924, 127104431, 127105344, 127106239, 127107243, 127107417, 127107418, 127107420, 127107802, 127115700, 127118517, 127118520, 127118524, 127119643, 127132395; beta-glucosidase: 127075471, 127083482, 127084612, 127125809, 127126626, 127126780, 127126782; beta-glucosidase: 127086366, 127108237, 127108310, 127112650, 127138386, 127138388, 127138389.
* Long-chain acyl-CoA <=> Long-chain fatty acid. Long-chain acyl-CoA + H2O <=> Long-chain fatty acid + CoA (R09450, EC 3.1.2.2). Catalysed by acyl-coenzyme A thioesterase 1/2/4: 127127088, 127127089, 127127090, 127130887, 127135185.
* Long-chain acyl-CoA <=> Wax ester (R09474, EC 2.3.1.20). Catalysed by diacylglycerol/phytol O-acyltransferase: 127126794, 127126795, 127132305.
* Long-chain acyl-CoA <=> Long-chain alcohol. Long-chain acyl-CoA + 2 NADPH + 2 H+ <=> Long-chain alcohol + 2 NADP+ + CoA (R10104, EC 1.2.1.84). Catalysed by alcohol-forming fatty acyl-CoA reductase: 127086605, 127086606, 127092205, 127100559, 127100562, 127100563, 127102485, 127105196.
* Long-chain alcohol <=> Wax ester. Long-chain acyl-CoA + Long-chain alcohol <=> CoA + Wax ester (R13459, EC 2.3.1.75). Catalysed by long-chain-alcohol O-fatty-acyltransferase: 127084836.
* Tropine <=> Tropinone. Tropine + NADP+ <=> Tropinone + NADPH + H+ (R02832, EC 1.1.1.206). Catalysed by tropinone reductase I: 127083847, 127083855, 127083856, 127106217, 127127584, 127127585, 127127586.
* Prunasin <=> Amygdalin. Prunasin + D-Glucose <=> Amygdalin + H2O (R02985, EC 3.2.1.21). Catalysed by beta-glucosidase: 127085650, 127087255, 127087256, 127100903, 127100905, 127100907, 127100910, 127100917, 127101482, 127101608, 127101924, 127104431, 127105344, 127106239, 127107243, 127107417, 127107418, 127107420, 127107802, 127115700, 127118517, 127118520, 127118524, 127119643, 127132395; beta-glucosidase: 127075471, 127083482, 127084612, 127125809, 127126626, 127126780, 127126782; beta-glucosidase: 127086366, 127108237, 127108310, 127112650, 127138386, 127138388, 127138389.
* (S)-3-Hydroxybutanoyl-CoA <=> Crotonoyl-CoA. (S)-3-Hydroxybutanoyl-CoA <=> Crotonoyl-CoA + H2O (R03026, EC 4.2.1.17). Catalysed by enoyl-CoA hydratase: 127073179; enoyl-CoA hydratase/3-hydroxyacyl-CoA dehydrogenase: 127073182, 127073286, 127116760.
* (S)-2-Methylbutanoyl-CoA <=> 2-Methylbut-2-enoyl-CoA. (S)-2-Methylbutanoyl-CoA + Acceptor <=> 2-Methylbut-2-enoyl-CoA + Reduced acceptor (R03172, EC 1.3.8.7). Catalysed by acyl-CoA dehydrogenase: 127073387.
* Links (S)-2-Methylbutanoyl-CoA and CoA. (S)-2-Methylbutanoyl-CoA + Enzyme N6-(dihydrolipoyl)lysine <=> CoA + [Dihydrolipoyllysine-residue (2-methylpropanoyl)transferase] S-(2-methylbutanoyl)dihydrolipoyllysine (R03174, EC 2.3.1.168). Catalysed by 2-oxoisovalerate dehydrogenase E2 component (dihydrolipoyl transacylase): 127073281.
* Lathosterol <=> 5alpha-Cholest-8-en-3beta-ol (R03353, EC 5.3.3.5). Catalysed by cholestenol Delta-isomerase: 127085889, 127087415, 127115885.
* (3Z)-Phytochromobilin <=> Biliverdin. (3Z)-Phytochromobilin + 2 Oxidized ferredoxin <=> Biliverdin + 2 Reduced ferredoxin (R03678, EC 1.3.7.4). Catalysed by phytochromobilin:ferredoxin oxidoreductase: 127117521.
* 5-Phosphoribosylamine <=> 5'-Phosphoribosylglycinamide. ATP + 5-Phosphoribosylamine + Glycine <=> ADP + Orthophosphate + 5'-Phosphoribosylglycinamide (R04144, EC 6.3.4.13). Catalysed by phosphoribosylamine---glycine ligase: 127119928.
* 5'-Phosphoribosylglycinamide <=> 5'-Phosphoribosyl-N-formylglycinamide. 10-Formyltetrahydrofolate + 5'-Phosphoribosylglycinamide <=> Tetrahydrofolate + 5'-Phosphoribosyl-N-formylglycinamide (R04325, EC 2.1.2.2). Catalysed by phosphoribosylglycinamide formyltransferase: 127093584.
* 5'-Phosphoribosyl-N-formylglycinamide <=> 2-(Formamido)-N1-(5'-phosphoribosyl)acetamidine. ATP + 5'-Phosphoribosyl-N-formylglycinamide + L-Glutamine + H2O <=> ADP + Orthophosphate + 2-(Formamido)-N1-(5'-phosphoribosyl)acetamidine + L-Glutamate (R04463, EC 6.3.5.3). Catalysed by phosphoribosylformylglycinamidine synthase: 127107291.
* 2-(Formamido)-N1-(5'-phosphoribosyl)acetamidine <=> Aminoimidazole ribotide. ATP + 2-(Formamido)-N1-(5'-phosphoribosyl)acetamidine <=> ADP + Orthophosphate + Aminoimidazole ribotide (R04208, EC 6.3.3.1). Catalysed by phosphoribosylformylglycinamidine cyclo-ligase: 127101340.
* 1-(5-Phospho-D-ribosyl)-5-amino-4-imidazolecarboxylate <=> Aminoimidazole ribotide. 1-(5-Phospho-D-ribosyl)-5-amino-4-imidazolecarboxylate <=> Aminoimidazole ribotide + CO2 (R04209, EC 4.1.1.21). Catalysed by phosphoribosylaminoimidazole carboxylase: 127098564.
* 1-(5-Phospho-D-ribosyl)-5-amino-4-imidazolecarboxylate <=> 1-(5'-Phosphoribosyl)-5-amino-4-(N-succinocarboxamide)-imidazole. ATP + 1-(5-Phospho-D-ribosyl)-5-amino-4-imidazolecarboxylate + L-Aspartate <=> ADP + Orthophosphate + 1-(5'-Phosphoribosyl)-5-amino-4-(N-succinocarboxamide)-imidazole (R04591, EC 6.3.2.6). Catalysed by phosphoribosylaminoimidazole-succinocarboxamide synthase: 127118723.
* 1-(5'-Phosphoribosyl)-5-amino-4-(N-succinocarboxamide)-imidazole <=> 1-(5'-Phosphoribosyl)-5-amino-4-imidazolecarboxamide. 1-(5'-Phosphoribosyl)-5-amino-4-(N-succinocarboxamide)-imidazole <=> Fumarate + 1-(5'-Phosphoribosyl)-5-amino-4-imidazolecarboxamide (R04559, EC 4.3.2.2). Catalysed by adenylosuccinate lyase: 127092683.
* 1-(5'-Phosphoribosyl)-5-amino-4-imidazolecarboxamide <=> 1-(5'-Phosphoribosyl)-5-formamido-4-imidazolecarboxamide. 10-Formyltetrahydrofolate + 1-(5'-Phosphoribosyl)-5-amino-4-imidazolecarboxamide <=> Tetrahydrofolate + 1-(5'-Phosphoribosyl)-5-formamido-4-imidazolecarboxamide (R04560, EC 2.1.2.3). Catalysed by phosphoribosylaminoimidazolecarboxamide formyltransferase / IMP cyclohydrolase: 127085862.
* (2S,3S)-3-Hydroxy-2-methylbutanoyl-CoA <=> 2-Methylbut-2-enoyl-CoA. (2S,3S)-3-Hydroxy-2-methylbutanoyl-CoA <=> 2-Methylbut-2-enoyl-CoA + H2O (R04204, EC 4.2.1.17). Catalysed by enoyl-CoA hydratase: 127073179.
* (-)-Jasmonic acid <=> Methyl jasmonate. S-Adenosyl-L-methionine + (-)-Jasmonic acid <=> S-Adenosyl-L-homocysteine + Methyl jasmonate (R05759, EC 2.1.1.141). Catalysed by jasmonate O-methyltransferase: 127097525.
* Divinyl chlorophyllide a <=> Chlorophyllide. Divinyl chlorophyllide a + NADPH + H+ <=> Chlorophyllide + NADP+ (R06272, EC 1.3.1.75). Catalysed by divinyl chlorophyllide a 8-vinyl-reductase: 127079223.
* Chlorophyllide <=> Protochlorophyllide. Chlorophyllide + NADP+ <=> Protochlorophyllide + NADPH + H+ (R03845, EC 1.3.1.33). Catalysed by protochlorophyllide reductase: 127086377.
* Protochlorophyllide <=> Divinylprotochlorophyllide. Divinylprotochlorophyllide + NADPH + H+ <=> Protochlorophyllide + NADP+ (R06896, EC 1.3.1.75). Catalysed by divinyl chlorophyllide a 8-vinyl-reductase: 127079223.
* Chlorophyllide <=> Chlorophyll a. Chlorophyll a + H2O <=> Chlorophyllide + Phytol (R05618, EC 3.1.1.14). Catalysed by chlorophyllase: 127097048, 127114269.
* Chlorophyll a <=> Pheophytin a. Chlorophyll a + 2 H+ <=> Pheophytin a + Magnesium cation (R08584, EC 4.99.1.10). Catalysed by magnesium dechelatase: 127082731.
* Chlorophyllide <=> Chlorophyll a. Chlorophyllide + Phytyl diphosphate <=> Chlorophyll a + Diphosphate (R06284, EC 2.5.1.62). Catalysed by chlorophyll/bacteriochlorophyll a synthase: 127127434.
* Chlorophyllide <=> 7(1)-Hydroxychlorophyllide a. Chlorophyllide + Oxygen + NADPH + H+ <=> 7(1)-Hydroxychlorophyllide a + H2O + NADP+ (R08203, EC 1.14.13.122). Catalysed by chlorophyllide a oxygenase: 127092415.
* 7(1)-Hydroxychlorophyllide a <=> Chlorophyllide b. 7(1)-Hydroxychlorophyllide a + Oxygen + NADPH + H+ <=> Chlorophyllide b + 2 H2O + NADP+ (R08204, EC 1.14.13.122). Catalysed by chlorophyllide a oxygenase: 127092415.
* Chlorophyllide b <=> Chlorophyll b. Chlorophyllide b + Phytyl diphosphate <=> Chlorophyll b + Diphosphate (R09067, EC 2.5.1.62). Catalysed by chlorophyll/bacteriochlorophyll a synthase: 127127434.
* Chlorophyll b <=> 7(1)-Hydroxychlorophyll a. 7(1)-Hydroxychlorophyll a + NAD+ <=> Chlorophyll b + NADH + H+ (R09069, EC 1.1.1.294). Catalysed by chlorophyll(ide) b reductase: 127075555, 127116640.
* 7(1)-Hydroxychlorophyll a <=> Chlorophyll a. 7(1)-Hydroxychlorophyll a + 2 Reduced ferredoxin + 2 H+ <=> Chlorophyll a + 2 Oxidized ferredoxin + H2O (R09071, EC 1.17.7.2). Catalysed by 7-hydroxymethyl chlorophyll a reductase: 127092913.
* Chlorophyll b <=> 7(1)-Hydroxychlorophyll a. 7(1)-Hydroxychlorophyll a + NADP+ <=> Chlorophyll b + NADPH + H+ (R09070, EC 1.1.1.294). Catalysed by chlorophyll(ide) b reductase: 127075555, 127116640.
* Chlorophyllide b <=> Chlorophyll b. Chlorophyll b + H2O <=> Chlorophyllide b + Phytol (R09068, EC 3.1.1.14). Catalysed by chlorophyllase: 127097048, 127114269.
* 7(1)-Hydroxychlorophyllide a <=> Chlorophyllide b. 7(1)-Hydroxychlorophyllide a + NAD+ <=> Chlorophyllide b + NADH + H+ (R08914, EC 1.1.1.294). Catalysed by chlorophyll(ide) b reductase: 127075555, 127116640.
* 7(1)-Hydroxychlorophyllide a <=> Chlorophyllide b. 7(1)-Hydroxychlorophyllide a + NADP+ <=> Chlorophyllide b + NADPH + H+ (R08915, EC 1.1.1.294). Catalysed by chlorophyll(ide) b reductase: 127075555, 127116640.
* Chlorophyllide <=> Pheophorbide a. Chlorophyllide + 2 H+ <=> Pheophorbide a + Magnesium cation (R09033, EC 4.99.1.10). Catalysed by magnesium dechelatase: 127082731.
* Pheophorbide a <=> Red chlorophyll catabolite. Pheophorbide a + 2 Reduced ferredoxin + 2 H+ + Oxygen <=> Red chlorophyll catabolite + 2 Oxidized ferredoxin (R08921, EC 1.14.15.17). Catalysed by pheophorbide a oxygenase: 127100673.
* Bacteriochlorophyllide a <=> Geranylgeranyl bacteriochlorophyllide a. Geranylgeranyl diphosphate + Bacteriochlorophyllide a <=> Geranylgeranyl bacteriochlorophyllide a + Diphosphate (R11514, EC 2.5.1.133). Catalysed by chlorophyll/bacteriochlorophyll a synthase: 127127434.
* Divinyl chlorophyllide a <=> Divinylprotochlorophyllide. Divinyl chlorophyllide a + NADP+ <=> Divinylprotochlorophyllide + NADPH + H+ (R06286, EC 1.3.1.33). Catalysed by protochlorophyllide reductase: 127086377.
* (-)-Epiafzelechin <=> Pelargonidin. (-)-Epiafzelechin + 2 NADP+ <=> Pelargonidin + 2 NADPH + H+ (R06541, EC 1.3.1.77). Catalysed by anthocyanidin reductase: 127100664.
* (-)-Epicatechin <=> Cyanidin. (-)-Epicatechin + 2 NADP+ <=> Cyanidin + 2 NADPH + H+ (R06542, EC 1.3.1.77). Catalysed by anthocyanidin reductase: 127100664.
* Cyanidin <=> Leucocyanidin. Cyanidin + Succinate + CO2 + 2 H2O <=> Leucocyanidin + 2-Oxoglutarate + Oxygen + H+ (R05036, EC 1.14.20.4). Catalysed by anthocyanidin synthase: 127120691.
* Leucocyanidin <=> Taxifolin. Leucocyanidin + NADP+ <=> Taxifolin + NADPH + H+ (R03636, EC 1.1.1.219). Catalysed by bifunctional dihydroflavonol 4-reductase/flavanone 4-reductase: 127093431, 127093432.
* Leucocyanidin <=> Taxifolin. Leucocyanidin + 2-Oxoglutarate + Oxygen <=> Taxifolin + Succinate + CO2 + H2O (R05723, EC 1.14.20.4). Catalysed by anthocyanidin synthase: 127120691.
* Leucocyanidin <=> (+)-Catechin. Leucocyanidin + NADPH + H+ <=> (+)-Catechin + NADP+ + H2O (R06532, EC 1.17.1.3). Catalysed by leucoanthocyanidin reductase: 127097507.
* (-)-Epigallocatechin <=> Delphinidin. (-)-Epigallocatechin + 2 NADP+ <=> Delphinidin + 2 NADPH + H+ (R06543, EC 1.3.1.77). Catalysed by anthocyanidin reductase: 127100664.
* Delphinidin <=> Leucodelphinidin. Delphinidin + Succinate + CO2 + 2 H2O <=> Leucodelphinidin + 2-Oxoglutarate + Oxygen + H+ (R05037, EC 1.14.20.4). Catalysed by anthocyanidin synthase: 127120691.
* Leucodelphinidin <=> Dihydromyricetin. Leucodelphinidin + NADP+ <=> Dihydromyricetin + NADPH + H+ (R05038, EC 1.1.1.219). Catalysed by bifunctional dihydroflavonol 4-reductase/flavanone 4-reductase: 127093431, 127093432.
* Leucodelphinidin <=> (+)-Gallocatechin. Leucodelphinidin + NADPH + H+ <=> (+)-Gallocatechin + NADP+ + H2O (R06533, EC 1.17.1.3). Catalysed by leucoanthocyanidin reductase: 127097507.
* Lathosterol <=> 7-Dehydrocholesterol. Lathosterol + 2 Ferrocytochrome b5 + Oxygen + 2 H+ <=> 7-Dehydrocholesterol + 2 Ferricytochrome b5 + 2 H2O (R07215, EC 1.14.19.20). Catalysed by Delta7-sterol 5-desaturase: 127123440.
* 1,7-Dimethylxanthine <=> 1,7-Dimethyluric acid. 1,7-Dimethylxanthine + Oxygen + H2O <=> 1,7-Dimethyluric acid + Hydrogen peroxide (R07977, EC 1.17.3.2). Catalysed by xanthine dehydrogenase/oxidase: 127087219.
* Primary fluorescent chlorophyll catabolite <=> Red chlorophyll catabolite. Primary fluorescent chlorophyll catabolite + 2 Oxidized ferredoxin <=> Red chlorophyll catabolite + 2 Reduced ferredoxin + 2 H+ (R09032, EC 1.3.7.12). Catalysed by red chlorophyll catabolite reductase: 127117568.
* Long-chain aldehyde <=> Alkane. Long-chain aldehyde <=> Alkane + CO (R09466, EC 4.1.99.5). Catalysed by aldehyde decarbonylase: 127076644, 127076646, 127126419, 127126421, 127126728.
* (2E,6E)-Farnesol <=> trans,trans-Farnesyl phosphate. (2E,6E)-Farnesol + CTP <=> trans,trans-Farnesyl phosphate + CDP (R09849, EC 2.7.1.216). Catalysed by farnesol kinase: 127084524.
* (+)-Secoisolariciresinol <=> (-)-Lariciresinol. (+)-Secoisolariciresinol + NADP+ <=> (-)-Lariciresinol + NADPH + H+ (R10228, EC 1.23.1.4). Catalysed by pinoresinol/lariciresinol reductase: 127074848, 127119827, 127119828.
* (-)-Lariciresinol <=> (-)-Pinoresinol. (-)-Lariciresinol + NADP+ <=> (-)-Pinoresinol + NADPH + H+ (R10227, EC 1.23.1.3). Catalysed by pinoresinol/lariciresinol reductase: 127074848, 127119827, 127119828.
* (2E,6E)-Farnesol <=> 2-trans,6-trans-Farnesal. (2E,6E)-Farnesol + NAD+ <=> 2-trans,6-trans-Farnesal + NADH + H+ (R10412, EC 1.1.1.354). Catalysed by NAD+-dependent farnesol dehydrogenase: 127088158, 127088159.
* Very-long-chain (3R)-3-hydroxyacyl-CoA <=> Very-long-chain 3-oxoacyl-CoA. Very-long-chain (3R)-3-hydroxyacyl-CoA + NADP+ <=> Very-long-chain 3-oxoacyl-CoA + NADPH + H+ (R10826, EC 1.1.1.330). Catalysed by 17beta-estradiol 17-dehydrogenase / very-long-chain 3-oxoacyl-CoA reductase: 127083039, 127083040, 127103343.
* Very-long-chain (3R)-3-hydroxyacyl-CoA <=> Very-long-chain trans-2,3-dehydroacyl-CoA. Very-long-chain (3R)-3-hydroxyacyl-CoA <=> Very-long-chain trans-2,3-dehydroacyl-CoA + H2O (R10827, EC 4.2.1.134). Catalysed by very-long-chain (3R)-3-hydroxyacyl-CoA dehydratase: 127074963, 127092201, 127101354, 127106071.
* Very-long-chain trans-2,3-dehydroacyl-CoA <=> Very-long-chain acyl-CoA. Very-long-chain acyl-CoA + NADP+ <=> Very-long-chain trans-2,3-dehydroacyl-CoA + NADPH + H+ (R10828, EC 1.3.1.93). Catalysed by very-long-chain enoyl-CoA reductase: 127117935.
* Bacteriochlorophyll a <=> Geranylgeranyl bacteriochlorophyllide a. Bacteriochlorophyll a + 3 NADP+ <=> Geranylgeranyl bacteriochlorophyllide a + 3 NADPH + 3 H+ (R11226, EC 1.3.1.111). Catalysed by geranylgeranyl diphosphate/geranylgeranyl-bacteriochlorophyllide a reductase: 127073792, 127117929.
* Dihydro-4-coumaroyl-CoA <=> Phloretin. Dihydro-4-coumaroyl-CoA + 3 Malonyl-CoA <=> Phloretin + 4 CoA + 3 CO2 (R12117, EC 2.3.1.74). Catalysed by chalcone synthase: 127082739, 127083018, 127083030, 127083032, 127083033, 127083195, 127083196, 127120633, 127120634, 127120635, 127120636, 127120637, 127120888, 127120889, 127120890, 127120892, 127120893, 127126731.
* Phloretin <=> Phlorizin. UDP-glucose + Phloretin <=> UDP + Phlorizin (R12088, EC 2.4.1.357). Catalysed by phlorizin synthase: 127086084, 127086085.
* 9-Hydroxy-12-oxo-10(E),15(Z)-octadecadienoic acid <=> 9-Hydroxy-12-oxo-15(Z)-octadecenoic acid. 9-Hydroxy-12-oxo-10(E),15(Z)-octadecadienoic acid + NADPH + H+ <=> 9-Hydroxy-12-oxo-15(Z)-octadecenoic acid + NADP+ (R12141, EC 1.3.1.-). Catalysed by chloroplastic oxoene reductase: 127105143, 127105145, 127127798, 127127799, 127129289.
* UDP-glucose <=> D-Glucose 1-phosphate. UDP-glucose + H2O <=> UMP + D-Glucose 1-phosphate (R00287, EC 3.6.1.9). Catalysed by ectonucleotide pyrophosphatase/phosphodiesterase family member 1/3: 127108440, 127118364.
* UDP-glucose <=> D-Glucose 1-phosphate. UTP + D-Glucose 1-phosphate <=> Diphosphate + UDP-glucose (R00289, EC 2.7.7.64, 2.7.7.9). Catalysed by UTP--glucose-1-phosphate uridylyltransferase: 127084288, 127086445, 127118339; UDP-sugar pyrophosphorylase: 127082747.
* UDP-glucose <=> Amylose. UDP-glucose + Amylose <=> UDP + Amylose (R00292, EC 2.4.1.242). Catalysed by granule-bound starch synthase: 127076145, 127098678.
* D-Fructose <=> D-Fructose 6-phosphate. ATP + D-Fructose <=> ADP + D-Fructose 6-phosphate (R00760, EC 2.7.1.1, 2.7.1.4). Catalysed by hexokinase: 127076471, 127093468, 127101022, 127117833, 127120834; fructokinase: 127074512, 127080934, 127082550, 127087276, 127093370, 127093511, 127100417, 127101897, 127107329, 127118305, 127118897, 127125496, 127128182, 127128547, 127130454.
* UDP-glucose <=> Sucrose 6'-phosphate. UDP-glucose + D-Fructose 6-phosphate <=> UDP + Sucrose 6'-phosphate (R00766, EC 2.4.1.14). Catalysed by sucrose-phosphate synthase: 127073494, 127085125, 127117765.
* Sucrose 6'-phosphate <=> Sucrose. Sucrose 6'-phosphate + H2O <=> Sucrose + Orthophosphate (R00805, EC 3.1.3.24). Catalysed by sucrose-6-phosphatase: 127091485, 127091527.
* Sucrose <=> D-Fructose. Sucrose + H2O <=> D-Fructose + D-Glucose (R00801, EC 3.2.1.20, 3.2.1.26). Catalysed by alpha-glucosidase: 127074921; beta-fructofuranosidase: 127074141, 127076369, 127076688, 127082996, 127087352, 127096773, 127120647, 127125625.
* Sucrose <=> UDP-glucose. UDP-glucose + D-Fructose <=> UDP + Sucrose (R00806, EC 2.4.1.13). Catalysed by sucrose synthase: 127084279, 127091212, 127118331, 127132648, 127133097, 127136197, 127138723.
* UDP-glucose <=> alpha,alpha'-Trehalose 6-phosphate. UDP-glucose + alpha-D-Glucose 6-phosphate <=> UDP + alpha,alpha'-Trehalose 6-phosphate (R02737, EC 2.4.1.15). Catalysed by trehalose 6-phosphate synthase/phosphatase: 127075108, 127075328, 127083606, 127094458, 127098319, 127098488, 127101777, 127104629, 127107434, 127107844, 127138510.
* alpha,alpha'-Trehalose 6-phosphate <=> alpha,alpha-Trehalose. alpha,alpha'-Trehalose 6-phosphate + H2O <=> alpha,alpha-Trehalose + Orthophosphate (R02778, EC 3.1.3.12). Catalysed by trehalose 6-phosphate phosphatase: 127074143, 127082190, 127084200, 127086038, 127105678, 127106470, 127118799; trehalose 6-phosphate synthase/phosphatase: 127075108, 127075328, 127083606, 127094458, 127098319, 127098488, 127101777, 127104629, 127107434, 127107844, 127138510.
* Links UDP-glucose and UDP-6-sulfoquinovose. UDP-glucose + Sulfite <=> UDP-6-sulfoquinovose + H2O (R05775, EC 3.13.1.1). Catalysed by UDP-sulfoquinovose synthase: 127126395.
* (S)-3-Methyl-2-oxopentanoic acid + Enzyme N6-(lipoyl)lysine <=> [Dihydrolipoyllysine-residue (2-methylpropanoyl)transferase] S-(2-methylbutanoyl)dihydrolipoyllysine + CO2 (R04225, EC 1.2.4.4). Catalysed by 2-oxoisovalerate dehydrogenase E1 component subunit alpha: 127079314, 127082724; 2-oxoisovalerate dehydrogenase E1 component subunit beta: 127101008.
* Prephytoene diphosphate <=> all-trans-Phytoene + Diphosphate (R07270, EC 2.5.1.32). Catalysed by 15-cis-phytoene synthase: 127083209, 127085299, 127118326.
* Episterol + 2 Ferrocytochrome b5 + Oxygen + 2 H+ <=> 5,7,24(28)-Ergostatrienol + 2 Ferricytochrome b5 + 2 H2O (R07505). Catalysed by Delta7-sterol 5-desaturase: 127123440.
* Enzyme N6-(dihydrolipoyl)lysine + NAD+ <=> Enzyme N6-(lipoyl)lysine + NADH + H+ (R07618, EC 1.8.1.4). Catalysed by dihydrolipoyl dehydrogenase: 127073212, 127073884, 127138802.

Other genes on the map:
* 127073373: pyruvate, phosphate dikinase, chloroplastic-like [K01006; EC 2.7.9.1]
* 127073375: pyruvate, phosphate dikinase, chloroplastic-like [K01006; EC 2.7.9.1]
* 127081089: pyruvate decarboxylase 1 [K01568; EC 4.1.1.1]
* 127101668: pyruvate decarboxylase 2-like [K01568; EC 4.1.1.1]
* 127101669: pyruvate decarboxylase 2-like [K01568; EC 4.1.1.1]
* 127127422: pyruvate decarboxylase 2 [K01568; EC 4.1.1.1]
* 127131084: pyruvate decarboxylase 2-like [K01568; EC 4.1.1.1]
* 127076673: N-carbamoylputrescine amidase [K12251; EC 3.5.1.53]
* 127086634: N-carbamoylputrescine amidase-like isoform X1 [K12251; EC 3.5.1.53]
* 127073608: cytochrome P450 734A1 [K15639; EC 1.14.-.-]
* 127087919: cytochrome P450 711A1-like [K20771; EC 1.14.-.-]
* 127092780: cytochrome P450 711A1-like [K20771; EC 1.14.-.-]
* 127084034: gamma-glutamyl peptidase 5-like [K22314; EC 3.4.19.16]
* 127106184: gamma-glutamyl peptidase 5-like [K22314; EC 3.4.19.16]

Modules complete in this genome:
* Lysine biosynthesis, DAP aminotransferase pathway, aspartate => lysine (M00527)
* Tocopherol/tocotorienol biosynthesis, homogentisate + phytyl/geranylgeranyl-PP => tocopherol/tocotorienol (M00112)
* Jasmonic acid biosynthesis (M00113)
* Valine/isoleucine biosynthesis, pyruvate => valine / 2-oxobutanoate => isoleucine (M00019)
* Cysteine biosynthesis, serine => cysteine (M00021)
* Tryptophan biosynthesis, chorismate => tryptophan (M00023)
* Riboflavin biosynthesis, plants and bacteria, GTP => riboflavin/FMN/FAD (M00125)
* Ethylene biosynthesis, methionine => ethylene (M00368)
* C10-C20 isoprenoid biosynthesis, bacteria (M00364)
* C10-C20 isoprenoid biosynthesis, plants (M00366)
* Histidine biosynthesis, PRPP => histidine (M00026)
* Tyrosine biosynthesis, chorismate => arogenate => tyrosine (M00040)
* Flavanone biosynthesis, phenylalanine => naringenin (M00137)
* Flavonoid biosynthesis, naringenin => pelargonidin (M00138)
* Monolignol biosynthesis, phenylalanine/tyrosine => monolignol (M00039)
* Castasterone biosynthesis, plants, campesterol => castasterone (M00371)
* Glyoxylate cycle (M00012)
* Abscisic acid biosynthesis, plants, 9'-cis-neoxanthin/9-cis-violaxanthin => abscisic acid (M00372)
* Ascorbate biosynthesis, plants, fructose-6P => ascorbate (M00114)
* Threonine biosynthesis, aspartate => homoserine => threonine (M00018)
* Heme biosynthesis, plants and bacteria, glutamate => heme (M00121)
* C5 isoprenoid biosynthesis, mevalonate pathway (M00095)
* C5 isoprenoid biosynthesis, non-mevalonate pathway (M00096)
* Lycopene biosynthesis, geranylgeranyl-PP => lycopene (M00097)
* Photorespiration (M00532)
* Leucine biosynthesis, 2-oxoisovalerate => 2-oxoisocaproate (M00432)
* Phenylalanine biosynthesis, chorismate => arogenate => phenylalanine (M00910)
* Gibberellin A12 biosynthesis, plants, GAPP => GA12 (M00927)
* Flavanone biosynthesis, p-coumaroyl-CoA => liquiritigenin (M00940)
* Phytosterol biosynthesis, squalene 2,3-epoxide => campesterol/sitosterol (M00917)
* Phylloquinone biosynthesis, chorismate (+ phytyl-PP) => phylloquinol (M00932)
* Plastoquinone biosynthesis, homogentisate + solanesyl-PP => plastoquinol (M00933)
* Isoflavone biosynthesis, liquiritigenin/naringenin => daidzein/genistein (M00941)
* Pterocarpan biosynthesis, daidzein => medicarpin (M00942)
* Gibberellin A4/A1 biosynthesis, plants, GA12/GA53 => GA4/GA1 (M00928)
* Lutein biosynthesis, plants, lycopene => lutein (M01040)
* Xanthophyll cycle (M01046)
* Zeaxanthin biosynthesis, lycopene => beta-carotene => zeaxanthin (M01045)
